AGORA2 Streptococcus pneumoniae GA49138: Pentose phosphate pathway
Organism: Streptococcus pneumoniae GA49138
18 reactions and 18 genes.

1. 2-dehydro-3-deoxy-D-gluconate-6-phosphate, EC 4.1.2.14
   2-Dehydro-3-deoxy-D-gluconate 6-phosphate <-> Glyceraldehyde 3-phosphate + Pyruvate  (cytosol)
   Genes: 760851.3.311_1.peg

2. 2-Deoxy-D-ribose-5-phosphate acetaldehyde-lyase, EC 4.1.2.4
   2-deoxy-D-ribose 5-phosphate(2-) <-> Acetaldehyde + Glyceraldehyde 3-phosphate  (cytosol)
   Genes: SPAR110_RS07040

3. Transketolase, EC 2.2.1.1
   alpha-D-Ribose 5-phosphate + D-xylulose 5-phosphate(2-) <-> Glyceraldehyde 3-phosphate + Sedoheptulose 7-phosphate  (cytosol)
   Genes: 760851.3.1532_42.peg or 760851.3.1967_42.peg or 760851.3.2059_43.peg or 760851.3.2060_44.peg

4. Transketolase, EC 2.2.1.1
   D-Erythrose 4-phosphate + D-xylulose 5-phosphate(2-) <-> D-Fructose 6-phosphate + Glyceraldehyde 3-phosphate  (cytosol)
   Genes: 760851.3.1532_42.peg or 760851.3.1967_42.peg or 760851.3.2059_43.peg or 760851.3.2060_44.peg

5. ATPSedoheptulose 7-phosphate 1-phosphotransferase, EC 2.7.1.11
   ATP + Sedoheptulose 7-phosphate -> ADP + H+ + Sedoheptulose 1,7-bisphosphate  (cytosol)
   Genes: SPAR110_RS07315

6. Sedoheptulose 1,7-bisphosphate D-glyceraldehyde-3-phosphate-lyase, EC 4.1.2.13
   Sedoheptulose 1,7-bisphosphate <-> Dihydroxyacetone phosphate + D-Erythrose 4-phosphate  (cytosol)
   Genes: SPAR110_RS05980

7. beta-D-Glucose-6-phosphateNADP+ 1-oxoreductase, EC 1.1.1.49
   beta-D-glucose 6-phosphate + NADP+ <-> 6-phospho-D-glucono-1,5-lactone + H+ + NADPH  (cytosol)
   Genes: 760851.3.1176_46.peg

8. Glucose 6-Phosphate Dehydrogenase, EC 1.1.1.363, 1.1.1.49
   D-Glucose 6-phosphate + NADP+ <-> 6-phospho-D-glucono-1,5-lactone + H+ + NADPH  (cytosol)
   Genes: 760851.3.1176_46.peg

9. 6-Phosphogluconolactonase, EC 3.1.1.31
   6-phospho-D-glucono-1,5-lactone + H2O -> 6-Phospho-D-gluconate + H+  (cytosol)
   Genes: 760851.3.1418_32.peg

10. Phosphogluconate Dehydrogenase, EC 1.1.1.351, 1.1.1.44
   6-Phospho-D-gluconate + NADP+ -> CO2 + NADPH + D-ribulose 5-phosphate(2-)  (cytosol)
   Genes: 760851.3.369_18.peg

11. Ribulose 5-Phosphate 3-Epimerase, EC 5.1.3.1
   D-ribulose 5-phosphate(2-) <-> D-xylulose 5-phosphate(2-)  (cytosol)
   Genes: SPAR110_RS12495 or SPAR110_RS10545

12. Ribose-5-Phosphate Isomerase, EC 5.3.1.6
   alpha-D-Ribose 5-phosphate <-> D-ribulose 5-phosphate(2-)  (cytosol)
   Genes: SPAR110_RS06970

13. Phosphopentomutase, EC 5.4.2.-, 5.4.2.2, 5.4.2.7
   alpha-D-Ribose 1-phosphate <-> alpha-D-Ribose 5-phosphate  (cytosol)
   Genes: SPAR110_RS06975

14. Phosphoribosylpyrophosphate Synthetase, EC 2.7.6.1
   ATP + alpha-D-Ribose 5-phosphate <-> AMP + H+ + 5-Phospho-alpha-D-ribose 1-diphosphate  (cytosol)
   Genes: SPAR110_RS03315 or SPAR110_RS08120

15. L-ribulokinase (L-ribulose), EC 2.7.1.16
   ATP + L-Ribulose -> ADP + H+ + L-Ribulose 5-phosphate  (cytosol)

16. Xylitol Dehydrogenase (D-Xyulose-Forming), EC 1.1.1.9
   NAD+ + xylitol <-> H+ + NADH + D-xylulose  (cytosol)
   Genes: SPAR110_RS08995

17. Xylulokinase, EC 2.7.1.17
   ATP + D-xylulose -> ADP + H+ + D-xylulose 5-phosphate(2-)  (cytosol)

18. 2-Deoxy-D-Ribose 1-Phosphate 1, 5-Phosphomutase Ec:5.4.2.7
   2-Deoxy-D-ribose 1-phosphate <-> 2-deoxy-D-ribose 5-phosphate(2-)  (cytosol)
   Genes: SPAR110_RS06975

Genes: SPAR110_RS07040, 760851.3.311_1.peg, SPAR110_RS05980, 760851.3.1176_46.peg, 760851.3.369_18.peg, SPAR110_RS07315, 760851.3.1418_32.peg, SPAR110_RS06975, SPAR110_RS03315, SPAR110_RS08120, SPAR110_RS12495, SPAR110_RS10545, SPAR110_RS06970, 760851.3.1532_42.peg, 760851.3.1967_42.peg, 760851.3.2059_43.peg, 760851.3.2060_44.peg, SPAR110_RS08995